Pathway: Phosphonate and phosphinate metabolism - Mesorhizobium sp. J8
KEGG pathway mesj00440
Organism: Mesorhizobium sp. J8 (Prokaryotes > Bacteria > Alphaproteobacteria > Mesorhizobium)
Projected from a reference pathway through KEGG orthologs, so not all of it need apply to this organism.
Class: Metabolism > Metabolism of other amino acids

## Reactions
Phosphonoacetaldehyde => Phosphonoacetate. Phosphonoacetaldehyde + NAD+ + H2O <=> Phosphonoacetate + NADH + H+ (R04251, EC 1.2.1.-). Catalysed by phosphonoacetaldehyde dehydrogenase: MJ8_44560.
Phosphonoacetate => Acetate. Phosphonoacetate + H2O <=> Acetate + Orthophosphate (R00318, EC 3.11.1.2). Catalysed by phosphonoacetate hydrolase: MJ8_44570.
Methylphosphonate => alpha-D-Ribose 1-methylphosphonate 5-triphosphate. ATP + Methylphosphonate <=> alpha-D-Ribose 1-methylphosphonate 5-triphosphate + Adenine (R10185, EC 2.7.8.37). Catalysed by alpha-D-ribose 1-methylphosphonate 5-triphosphate synthase subunit PhnL: MJ8_55630; alpha-D-ribose 1-methylphosphonate 5-triphosphate synthase subunit PhnI: MJ8_55590; alpha-D-ribose 1-methylphosphonate 5-triphosphate synthase subunit PhnH: MJ8_55580; alpha-D-ribose 1-methylphosphonate 5-triphosphate synthase subunit PhnG: MJ8_55570.
alpha-D-Ribose 1-methylphosphonate 5-triphosphate => alpha-D-Ribose 1-methylphosphonate 5-phosphate. alpha-D-Ribose 1-methylphosphonate 5-triphosphate + H2O <=> alpha-D-Ribose 1-methylphosphonate 5-phosphate + Diphosphate (R10186, EC 3.6.1.63). Catalysed by alpha-D-ribose 1-methylphosphonate 5-triphosphate diphosphatase: MJ8_02760.
alpha-D-Ribose 1-methylphosphonate 5-phosphate => Methane + alpha-D-Ribose 1,2-cyclic phosphate 5-phosphate. alpha-D-Ribose 1-methylphosphonate 5-phosphate + S-Adenosyl-L-methionine + Reduced acceptor <=> alpha-D-Ribose 1,2-cyclic phosphate 5-phosphate + Methane + L-Methionine + 5'-Deoxyadenosine + Acceptor (R10204, EC 4.7.1.1). Catalysed by alpha-D-ribose 1-methylphosphonate 5-phosphate C-P lyase: MJ8_55610.
alpha-D-Ribose 1,2-cyclic phosphate 5-phosphate => D-Ribose 1,5-bisphosphate. alpha-D-Ribose 1,2-cyclic phosphate 5-phosphate + H2O <=> D-Ribose 1,5-bisphosphate (R10205, EC 3.1.4.55). Catalysed by phosphoribosyl 1,2-cyclic phosphate phosphodiesterase: MJ8_33650.
2-Aminoethylphosphonate => Phosphonoacetaldehyde. 2-Aminoethylphosphonate + Pyruvate <=> Phosphonoacetaldehyde + L-Alanine (R04152, EC 2.6.1.37). Catalysed by 2-aminoethylphosphonate-pyruvate transaminase: MJ8_44580.
N-Monomethyl-2-aminoethylphosphonate => Phosphonoacetaldehyde. N-Monomethyl-2-aminoethylphosphonate + Oxygen + H2O <=> Phosphonoacetaldehyde + Methylamine + Hydrogen peroxide (R13384, EC 1.5.3.27). Catalysed by 2-(methylaminoethyl)phosphonate oxidase: MJ8_44550.
(1R)-(2-Amino-1-hydroxyethyl)phosphonate => Phosphonoacetaldehyde. (1R)-(2-Amino-1-hydroxyethyl)phosphonate <=> Phosphonoacetaldehyde + Ammonia (R13195, EC 4.3.1.33). Catalysed by (R)-1-hydroxy-2-aminoethylphosphonate ammonia-lyase: MJ8_44540.
2-Aminoethylphosphonate => Phosphonoacetaldehyde. 2-Aminoethylphosphonate + Oxygen + H2O <=> Phosphonoacetaldehyde + Ammonia + Hydrogen peroxide (R13389, EC 1.5.3.27). Catalysed by 2-(methylaminoethyl)phosphonate oxidase: MJ8_44550.
